Methane metabolism in Salmonella enterica subsp enterica serovar Agona str SL483
Subsystem of AGORA2 Salmonella enterica subsp enterica serovar Agona str SL483, a genome-scale metabolic model of Salmonella enterica subsp enterica serovar Agona str SL483, version 2.01. It holds 5 reactions and 6 genes.

- D-arabino-6-Phospho-hex-3-ulose <-> D-Fructose 6-phosphate in the cytosol. 6-phospho-3-hexuloisomerase (EC 5.3.1.27), encoded by SEAG_RS21900 or (WP_001149561.1 or SEAG_RS18500).
- alpha,beta-Dihydroxyethyl-ThDP + formaldehyde <-> glycerone + proton + Thiamine diphosphate in the cytosol. alpha,beta-Dihydroxyethyl-TPP:formaldehyde glycolaldehydetransferase, encoded by WP_000006778.1.
- formaldehyde + D-xylulose 5-phosphate(2-) <-> glycerone + Glyceraldehyde 3-phosphate in the cytosol. D-Xylulose-5-phosphate:formaldehyde glycolaldehydetransferase, encoded by WP_000006778.1.
- hydroxymethylglutathione + Nicotinamide adenine dinucleotide <-> S-formylglutathionate(1-) + proton + Nicotinamide adenine dinucleotide - reduced in the cytosol. formaldehyde dehydrogenase (EC 1.1.1, 1.1.1.284), encoded by SEAG_RS07440.
- S-(hydroxymethyl)glutathione(1-) + Nicotinamide adenine dinucleotide phosphate <-> S-formylglutathionate(1-) + proton + Nicotinamide adenine dinucleotide phosphate - reduced in the cytosol. S-(hydroxymethyl)glutathione:NADP+ oxidoreductase (EC 1.1.1.284), encoded by WP_000646110.1 or SEAG_RS07440.